Cardiolipin Biosynthesis CL(16:0/18:1(11Z)/18:2(9Z,12Z)/20:3(8Z,11Z,14Z)) (SMP0083713, PW084731)

Organism: Caenorhabditis elegans
Category: Metabolite Pathway / Metabolic

Summary:
Cardiolipin (CL) is an important component of the inner mitochondrial membrane where it constitutes about 20% of the total lipid composition. It is essential for the optimal function of numerous enzymes that are involved in mitochondrial energy metabolism (Wikipedia). Cardiolipin biosynthesis occurs mainly in the mitochondria, but there also exists an alternative synthesis route for CDP-diacylglycerol that takes place in the endoplasmic reticulum. This second route may supplement this pathway. All membrane-localized enzymes are coloured dark green in the image. First, dihydroxyacetone phosphate (or glycerone phosphate) from glycolysis is used by the cytosolic enzyme glycerol-3-phosphate dehydrogenase [NAD(+)] to synthesize sn-glycerol 3-phosphate. Second, the mitochondrial outer membrane enzyme glycerol-3-phosphate acyltransferase esterifies an acyl-group to the sn-1 position of sn-glycerol 3-phosphate to form 1-acyl-sn-glycerol 3-phosphate (lysophosphatidic acid or LPA). Third, the enzyme 1-acyl-sn-glycerol-3-phosphate acyltransferase converts LPA into phosphatidic acid (PA or 1,2-diacyl-sn-glycerol 3-phosphate) by esterifying an acyl-group to the sn-2 position of the glycerol backbone. PA is then transferred to the inner mitochondrial membrane to continue cardiolipin synthesis. Fourth, magnesium-dependent phosphatidate cytidylyltransferase catalyzes the conversion of PA into CDP-diacylglycerol. Fifth, CDP-diacylglycerol--glycerol-3-phosphate 3-phosphatidyltransferase synthesizes phosphatidylglycerophosphate (PGP). Sixth, phosphatidylglycerophosphatase and protein-tyrosine phosphatase dephosphorylates PGP to form phosphatidylglycerol (PG). Last, cardiolipin synthase catalyzes the synthesis of cardiolipin by transferring a phosphatidyl group from a second CDP-diacylglycerol to PG.

Proteins:
Probable glycerol-3-phosphate dehydrogenase 2 (gpdh-2, P34517); Probable cardiolipin synthase (CMP-forming) (crls-1, O01916); Uncharacterized protein (F13D11.3, Q19388); CDP-diacylglycerol--glycerol-3-phosphate 3-phosphatidyltransferase (pgs-1, Q9BL79); Phosphatidate cytidylyltransferase (cdgs-1, P53439); Putative 1-acyl-sn-glycerol-3-phosphate acyltransferase acl-1 (acl-1, Q93841); Probable glycerol-3-phosphate acyltransferase, mitochondrial (acl-6, Q22949)

Metabolites:
CDP-DG(16:0/18:1(11Z)); CDP-DG(18:2(9Z,12Z)/20:3(8Z,11Z,14Z)); CL(16:0/18:1(11Z)/18:2(9Z,12Z)/20:3(8Z,11Z,14Z)); Coenzyme A; Cytidine monophosphate; Cytidine triphosphate; Dihydroxyacetone phosphate; Glycerol 3-phosphate; Hydrogen Ion; LPA(16:0/0:0); NAD; NADH; PA(16:0/18:1(11Z)); PG(16:0/18:1(11Z)); PGP(16:0/18:1(11Z)); Palmityl-CoA; Phosphate; Pyrophosphate; Water; cis-Vaccenoyl-CoA

Reactions and transport:
1. NADH + Dihydroxyacetone phosphate + Hydrogen Ion => NAD + Glycerol 3-phosphate; enzyme: Glycerol-3-phosphate dehydrogenase [NAD(+)], cytoplasmic (gpdh-2)
2. Palmityl-CoA + Glycerol 3-phosphate => Coenzyme A + LPA(16:0/0:0); enzyme: Probable glycerol-3-phosphate acyltransferase, mitochondrial (acl-6)
3. LPA(16:0/0:0) + cis-Vaccenoyl-CoA => Coenzyme A + PA(16:0/18:1(11Z)); enzyme: Putative 1-acyl-sn-glycerol-3-phosphate acyltransferase acl-1 (acl-1)
4. Transport: PA(16:0/18:1(11Z)) [Mitochondrial Outer Membrane] => PA(16:0/18:1(11Z)) [Mitochondrial Inner Membrane]
5. Cytidine triphosphate + PA(16:0/18:1(11Z)) => CDP-DG(16:0/18:1(11Z)) + Pyrophosphate; enzyme: Phosphatidate cytidylyltransferase (cdgs-1); EC 2.7.7.41
6. CDP-DG(16:0/18:1(11Z)) + Glycerol 3-phosphate => Cytidine monophosphate + PGP(16:0/18:1(11Z)); enzyme: CDP-diacylglycerol--glycerol-3-phosphate 3-phosphatidyltransferase (pgs-1); EC 2.7.8.5
7. Water + PGP(16:0/18:1(11Z)) => PG(16:0/18:1(11Z)) + Phosphate; enzyme: Uncharacterized protein (F13D11.3)
8. PG(16:0/18:1(11Z)) + CDP-DG(18:2(9Z,12Z)/20:3(8Z,11Z,14Z)) => Cytidine monophosphate + CL(16:0/18:1(11Z)/18:2(9Z,12Z)/20:3(8Z,11Z,14Z)); enzyme: Probable cardiolipin synthase (CMP-forming) (crls-1)

Linked pathways:
Glycolysis via Dihydroxyacetone phosphate

References:
PMID 22409430, PMID 28978773, PMID 26121959, PMID 7906398, PMID 9851916, PMID 24449268